glyoxylate assimilation in an organism or community that the file does not name
Subsystem of B_wexlerae (DriesClose/Validation-PaRMMoSaHN), a genome-scale metabolic model of an organism or community that the file does not name. It holds 5 reactions and 8 genes.

reaction | equation | compartment | EC | gene rule | PMID
carbonate hydro-lyase (carbon-dioxide-forming) | H+ + H2CO3 ⇌ H2O + CO2 | cytosol | 4.2.1.1 | - | -
Acetyl-CoA carbon-dioxide ligase | Acetyl-CoA + carboxybiotin → Malonyl-CoA + BIOT | cytosol | 2.1.3.15 | KMAKEL_15500 or KMAKEL_19625 | -
3-hydroxypropionate:NADP+ oxidoreductase | H+ + NADPH + 3-Oxopropanoate → NADP + Hydracrylic acid | cytosol | 1.1.1.298 | KMAKEL_02405 or KMAKEL_13690 or KMAKEL_18440 | -
biotin-carboxyl-carrier-protein:carbon-dioxide ligase (ADP-forming) | ATP + H2CO3 + Holo-[carboxylase] → Phosphate + H+ + ADP + Carboxybiotin-carboxyl-carrier protein | cytosol | 6.3.4.14 | KMAKEL_01430 or KMAKEL_15495 or KMAKEL_19630 | -
Acetyl-CoA:carbon-dioxide ligase (ADP-forming) | Acetyl-CoA + Carboxybiotin-carboxyl-carrier protein → Malonyl-CoA + Holo-[carboxylase] | cytosol | 2.1.3.15 | KMAKEL_15500 or KMAKEL_19625 | -